One subsystem of Generated by homology with MetaCyc database (JunGeng/Microbiota-D3), a genome-scale metabolic model of Streptococcus sp. C150: 3 reactions and 4 genes.

reaction | equation | compartment | EC | gene rule | PMID
cysteine desulfurase;L-cysteine:[protein cysteine] sulfurtransferase | L-cysteine + -Cys- => L-alanine + C15812 | system | - | WP_008533866.1 or WP_008535176.1 | -
tRNA-specific 2-thiouridylase | ATP + A(H2) + TusE-S-sulfanylcysteine + a tRNA uridine34 => AMP + an oxidized electron carrier + diphosphate + H+ + TusE-L-cysteine + a 2-thiouridine in tRNA | system | 2.8.1.13 | WP_008535986.1 | -
5-carboxymethylaminomethyluridine-tRNA synthase | an oxidized electron carrier + glycine + GTP + (-)CH2H4folate + H2O + a 2-thiouridine in tRNA => DIHYDROFOLATE-GLU-N + A(H2) + GDP + 2 H+ + phosphate + a 5-carboxymethylaminomethyl-2-thiouridine34 in tRNA | system | - | WP_008535992.1 | -

Genes: WP_008533866.1, WP_008535176.1, WP_008535986.1, WP_008535992.1

Subsystem: tRNA-uridine 2-thiolation (bacteria)